Salmonella typhimurium LT2 SEED model (ModelSEED/ProjectNotebooks): Proline Synthesis
Organism: Salmonella enterica subsp. enterica serovar Typhimurium str. LT2
5 reactions and 5 genes.

- ATP + L-Glutamate + H+ <-> ADP + L-Glutamyl 5-phosphate in the cytosol. ATP:L-glutamate 5-phosphotransferase (EC 2.7.2.11), encoded by peg.310.
- NADPH + L-Glutamyl 5-phosphate -> NADP + Phosphate + L-Glutamate5-semialdehyde in the cytosol. L-Glutamate-5-semialdehyde:NADP+ 5-oxidoreductase (phosphorylationg) (EC 1.2.1.41), encoded by peg.311.
- NAD + L-Proline <-> NADH + H+ + 1-Pyrroline-5-carboxylate in the cytosol. L-Proline:NAD+ 5-oxidoreductase (EC 1.5.1.2), encoded by peg.372.
- NADP + L-Proline <-> NADPH + H+ + 1-Pyrroline-5-carboxylate in the cytosol. L-Proline:NADP+ 5-oxidoreductase (EC 1.5.1.2), encoded by peg.372.
- H2O + NADP + L-Glutamate <-> NADPH + NH3 + 2-Oxoglutarate + H+ in the cytosol. L-Glutamate:NADP+ oxidoreductase (deaminating) (EC 1.4.1.3), encoded by peg.1257 or peg.1736.